One subsystem of Published model iMM904, a genome-scale metabolic model of Saccharomyces cerevisiae S288C: 6 reactions and 6 genes.
The model file names no subsystems; reactions are grouped by the subsystem or pathway that their identifiers have in BiGG, VMH, KEGG or MetaCyc, so a group may be only a fragment of its pathway.

1. phospholipase B phosphatidylinositol yeast specific extracellular
   H2O + 0.005 phosphatidyl 1D myo inositol yeast specific => 0.02 Decanoate n C100 + 0.06 Dodecanoate n C120 + 0.5 sn Glycero 3 phospho 1 inositol + H + 0.27 Hexadecanoate n C160 + 0.17 Hexadecenoate n C161 + 0.05 octadecanoate n C180 + 0.24 octadecenoate n C181 + 0.09 octadecadienoate n C182 + 0.1 tetradecanoate n C140  (extra_organism)
   Genes: PLB1 or PLB2 or PLB3

2. phospholipase B phosphatidylcholine yeast specific
   H2O + 0.005 Phosphatidylcholine yeast specific => 0.02 Decanoate n C100 + 0.06 Dodecanoate n C120 + 0.5 sn Glycero 3 phosphocholine + H + 0.27 Hexadecanoate n C160 + 0.17 Hexadecenoate n C161 + 0.05 octadecanoate n C180 + 0.24 octadecenoate n C181 + 0.09 octadecadienoate n C182 + 0.1 tetradecanoate n C140  (cytosol)
   Genes: NTE1

3. phospholipase B phosphatidylcholine yeast specific extracellular
   H2O + 0.005 Phosphatidylcholine yeast specific => 0.02 Decanoate n C100 + 0.06 Dodecanoate n C120 + 0.5 sn Glycero 3 phosphocholine + H + 0.27 Hexadecanoate n C160 + 0.17 Hexadecenoate n C161 + 0.05 octadecanoate n C180 + 0.24 octadecenoate n C181 + 0.09 octadecadienoate n C182 + 0.1 tetradecanoate n C140  (extra_organism)
   Genes: PLB2 or PLB1

4. phospholipase D yeast specific
   H2O + 0.01 Phosphatidylcholine yeast specific => Choline + H + 0.01 Phosphatidate yeast specific  (cytosol)
   Genes: SPO14

5. 5 diphosphoinositol 1 2 3 4 6 pentakisphosphate synthase, EC 2.7.4.21
   ATP + myo Inositol hexakisphosphate => ADP + 5 Diphosphoinositol pentakisphosphate  (cytosol)
   Genes: KCS1

6. diphosphoinositol 1 3 4 6 tetrakisphosphate synthase
   ATP + 1D myo Inositol 1 3 4 5 6 pentakisphosphate => ADP + Diphosphoinositol tetrakisphosphate  (cytosol)
   Genes: KCS1

Genes: PLB1, PLB2, PLB3, NTE1, SPO14, KCS1

Subsystem: Phospholipid Metabolism